Cardiolipin Biosynthesis CL(15:0/a-15:0/i-20:0/a-25:0) (SMP0222598)

Organism: Homo sapiens
Category: Metabolite Pathway / Metabolic

Description:
Cardiolipin (CL) is an important component of the inner mitochondrial membrane where it constitutes about 20% of the total lipid composition. It is essential for the optimal function of numerous enzymes that are involved in mitochondrial energy metabolism (Wikipedia). Cardiolipin biosynthesis occurs mainly in the mitochondria, but there also exists an alternative synthesis route for CDP-diacylglycerol that takes place in the endoplasmic reticulum. This second route may supplement this pathway. All membrane-localized enzymes are coloured dark green in the image. First, dihydroxyacetone phosphate (or glycerone phosphate) from glycolysis is used by the cytosolic enzyme glycerol-3-phosphate dehydrogenase [NAD(+)] to synthesize sn-glycerol 3-phosphate. Second, the mitochondrial outer membrane enzyme glycerol-3-phosphate acyltransferase esterifies an acyl-group to the sn-1 position of sn-glycerol 3-phosphate to form 1-acyl-sn-glycerol 3-phosphate (lysophosphatidic acid or LPA). Third, the enzyme 1-acyl-sn-glycerol-3-phosphate acyltransferase converts LPA into phosphatidic acid (PA or 1,2-diacyl-sn-glycerol 3-phosphate) by esterifying an acyl-group to the sn-2 position of the glycerol backbone. PA is then transferred to the inner mitochondrial membrane to continue cardiolipin synthesis. Fourth, magnesium-dependent phosphatidate cytidylyltransferase catalyzes the conversion of PA into CDP-diacylglycerol. Fifth, CDP-diacylglycerol--glycerol-3-phosphate 3-phosphatidyltransferase synthesizes phosphatidylglycerophosphate (PGP). Sixth, phosphatidylglycerophosphatase and protein-tyrosine phosphatase dephosphorylates PGP to form phosphatidylglycerol (PG). Last, cardiolipin synthase catalyzes the synthesis of cardiolipin by transferring a phosphatidyl group from a second CDP-diacylglycerol to PG. It requires a divalent metal cation cofactor.

Reactions among these elements:
1. Dihydroxyacetone phosphate + NADH => Glycerol 3-phosphate + NAD; enzyme: Glycerol-3-phosphate dehydrogenase [NAD(+)], cytoplasmic (GPD1)
2. CDP-DG(15:0/15:0) + Glycerol 3-phosphate => PGP(15:0/15:0) + Cytidine monophosphate; enzyme: CDP-diacylglycerol--glycerol-3-phosphate 3-phosphatidyltransferase, mitochondrial

Proteins:
Glycerol-3-phosphate dehydrogenase [NAD(+)], cytoplasmic (GPD1, P21695); 1-Acyl-sn-glycerol-3-phosphate acyltransferase epsilon (AGPAT5, Q9NUQ2); Phosphatidate cytidylyltransferase 2 (CDS2, O95674); CDP-diacylglycerol--glycerol-3-phosphate 3-phosphatidyltransferase, mitochondrial (PGS1, Q32NB8); Phosphatidylglycerophosphatase and protein-tyrosine phosphatase 1 (PTPMT1, Q8WUK0); Cardiolipin synthase (CRLS1, Q9UJA2); Glycerol-3-phosphate acyltransferase

Genes in the diagram:
GPAM

Metabolites:
CDP-DG(15:0/15:0); Coenzyme A; Cytidine monophosphate; Cytidine triphosphate; Dihydroxyacetone phosphate; Glycerol 3-phosphate; Hydrogen Ion; LysoPA(15:0/0:0); NAD; NADH; Oleoyl-CoA; PA(15:0/15:0); PG(16:0/16:0); PGP(15:0/15:0); Phosphate; Pyrophosphate; Tetradecanoyl-CoA ; Water

References:
PMID 16678169, PMID 21173190, PMID 22409430, PMID 18238778, PMID 16460752, PMID 24549054, PMID 7772607, PMID 14702039, PMID 17974005